# Cardiolipin Biosynthesis CL(i-15:0/i-21:0/22:0/i-24:0) (PW510149)

Organism: Homo sapiens
Category: Metabolic

## Reactions among these elements
1. Dihydroxyacetone phosphate + NADH => Glycerol 3-phosphate + NAD; enzyme: Glycerol-3-phosphate dehydrogenase [NAD(+)], cytoplasmic (GPD1)
2. Isopentadecanoyl-CoA + Glycerol 3-phosphate => Coenzyme A + LysoPA(i-15:0/0:0); enzyme: Glycerol-3-phosphate acyltransferase

## Proteins
Glycerol-3-phosphate dehydrogenase [NAD(+)], cytoplasmic (GPD1, P21695); 1-Acyl-sn-glycerol-3-phosphate acyltransferase epsilon (AGPAT5, Q9NUQ2); Phosphatidate cytidylyltransferase 2 (CDS2, O95674); CDP-diacylglycerol--glycerol-3-phosphate 3-phosphatidyltransferase, mitochondrial (PGS1, Q32NB8); Phosphatidylglycerophosphatase and protein-tyrosine phosphatase 1 (PTPMT1, Q8WUK0); Cardiolipin synthase (CRLS1, Q9UJA2); Glycerol-3-phosphate acyltransferase

## Genes in the diagram
GPAM

## Metabolites
CDP-DG(i-15:0/i-21:0); Coenzyme A; Cytidine monophosphate; Cytidine triphosphate; Dihydroxyacetone phosphate; Glycerol 3-phosphate; Hydrogen Ion; Isoheneicosanoyl-CoA; Isopentadecanoyl-CoA; LysoPA(i-15:0/0:0); NAD; NADH; PG(16:0/16:0); Phosphate; Pyrophosphate; Water

## Summary
Cardiolipin (CL) is an important component of the inner mitochondrial membrane where it constitutes about 20% of the total lipid composition. It is essential for the optimal function of numerous enzymes that are involved in mitochondrial energy metabolism (Wikipedia). Cardiolipin biosynthesis occurs mainly in the mitochondria, but there also exists an alternative synthesis route for CDP-diacylglycerol that takes place in the endoplasmic reticulum. This second route may supplement this pathway. All membrane-localized enzymes are coloured dark green in the image. First, dihydroxyacetone phosphate (or glycerone phosphate) from glycolysis is used by the cytosolic enzyme glycerol-3-phosphate dehydrogenase [NAD(+)] to synthesize sn-glycerol 3-phosphate. Second, the mitochondrial outer membrane enzyme glycerol-3-phosphate acyltransferase esterifies an acyl-group to the sn-1 position of sn-glycerol 3-phosphate to form 1-acyl-sn-glycerol 3-phosphate (lysophosphatidic acid or LPA). Third, the enzyme 1-acyl-sn-glycerol-3-phosphate acyltransferase converts LPA into phosphatidic acid (PA or 1,2-diacyl-sn-glycerol 3-phosphate) by esterifying an acyl-group to the sn-2 position of the glycerol backbone. PA is then transferred to the inner mitochondrial membrane to continue cardiolipin synthesis. Fourth, magnesium-dependent phosphatidate cytidylyltransferase catalyzes the conversion of PA into CDP-diacylglycerol. Fifth, CDP-diacylglycerol--glycerol-3-phosphate 3-phosphatidyltransferase synthesizes phosphatidylglycerophosphate (PGP). Sixth, phosphatidylglycerophosphatase and protein-tyrosine phosphatase dephosphorylates PGP to form phosphatidylglycerol (PG). Last, cardiolipin synthase catalyzes the synthesis of cardiolipin by transferring a phosphatidyl group from a second CDP-diacylglycerol to PG. It requires a divalent metal cation cofactor.

## References
PMID 16678169, PMID 21173190, PMID 22409430, PMID 18238778